polyphosphate metabolism in Stanieria cyanosphaera
Subsystem of Stanieria-Cyanosphaera (paromita98/RECONSTRUCTION-OF-GENOME-SCALE-METABOLIC-MODEL), a genome-scale metabolic model of Stanieria cyanosphaera. It holds 3 reactions and 1 gene.

reaction | equation | compartment | EC | gene rule | PMID
rxn00104_c0: polyphosphate kinase | PPi + ATP <=> ADP + Triphosphate | cytosol | 2.7.4.1 | NC_019748_1_4990880_4992952 | -
rxn02449_c0: Guanosine 3'-diphosphate 5'-triphosphate 5'-phosphohydrolase | H2O + Guanosine 5'-triphosphate,3'-diphosphate => Phosphate + H+ + Guanosine 3',5'-bis(diphosphate) | cytosol | 3.6.1.11 | - | -
rxn09176_c0: polyphosphate kinase | Phosphate + ATP => PPi + ADP | cytosol | 2.7.4.1 | NC_019748_1_4990880_4992952 | -